One subsystem of Path2Models BMID000000142005, a genome-scale metabolic model of Myxococcus fulvus (strain ATCC BAA-855 / HW-1): 31 reactions and 53 genes.
The model assigns no subsystems; reactions are grouped by the KEGG pathway of their KEGG reaction, so a group may be only a fragment of its pathway. Arrows are two-way because the pipeline did not curate directions.

- H2O + cis-aconitate(3-) <-> isocitrate(3-) in the intracellular. isocitrate hydro-lyase (cis-aconitate-forming) (EC 4.2.1.3), encoded by LILAB_01975.
- isocitrate(3-) <-> succinate(2-) + glyoxylate in the intracellular. isocitrate glyoxylate-lyase (succinate-forming) (EC 4.1.3.1), encoded by LILAB_14340.
- L-serine + glyoxylate <-> glycine + 3-hydroxypyruvate in the intracellular. L-Serine:glyoxylate aminotransferase (EC 2.6.1.45), encoded by LILAB_07380 or LILAB_31780 or MetaCyc_GJEO_1468_MONOMER.
- (6R)-5,10-methylenetetrahydrofolate + H2O + glycine <-> L-serine + (6S)-5,6,7,8-tetrahydrofolate in the intracellular. 5,10-Methylenetetrahydrofolate:glycine hydroxymethyltransferase (EC 2.1.2.1), encoded by LILAB_31780 or LILAB_22950 or MetaCyc_GJEO_6366_MONOMER.
- glycine + (6S)-5,6,7,8-tetrahydrofolate + NAD(+) <-> NADH(2-) + CO(2) + NH4(+) + (6R)-5,10-methylenetetrahydrofolate in the intracellular. glycine synthase (EC 1.4.4.2, 1.8.1.4, 2.1.2.10), encoded by LILAB_22955 or LILAB_22950 or MetaCyc_GJEO_4583_MONOMER.
- formate + NAD(+) <-> NADH(2-) + CO(2) in the intracellular. Formate:NAD+ oxidoreductase (EC 1.2.1.2), encoded by LILAB_27475 or LILAB_27480 or LILAB_27485 or MetaCyc_GJEO_5502_MONOMER or MetaCyc_GJEO_5503_MONOMER or MetaCyc_GJEO_5968_MONOMER.
- H(+) + CO(2) + ferrocytochrome b1 <-> formate + ferricytochrome b1 in the intracellular. Formate:ferricytochrome-b1 oxidoreductase (EC 1.2.2.1), encoded by MetaCyc_GJEO_5502_MONOMER or MetaCyc_GJEO_5503_MONOMER.
- H2O + 10-formyltetrahydrofolate(2-) <-> H(+) + formate + (6S)-5,6,7,8-tetrahydrofolate in the intracellular. 10-Formyltetrahydrofolate amidohydrolase (EC 3.5.1.10), no gene assigned.
- formate + L-glutamate <-> N-formyl-L-glutamate(2-) + H2O in the intracellular. N-Formyl-L-glutamate amidohydrolase (EC 3.5.1.68), no gene assigned.
- H(+) + NADH(2-) + oxaloacetate <-> NAD(+) + (S)-malate in the intracellular. (S)-malate:NAD+ oxidoreductase (EC 1.1.1.299, 1.1.1.37, 1.1.1.38), encoded by LILAB_25675.
- H2O + acetyl-CoA(4-) + glyoxylate <-> H(+) + CoA + (S)-malate in the intracellular. acetyl-CoA:glyoxylate C-acetyltransferase (thioester-hydrolysing, carboxymethyl-forming) (EC 2.3.3.9, 4.1.3.2), encoded by LILAB_14345 or MetaCyc_GJEO_2856_MONOMER.
- CoA + ATP + (S)-malate <-> (S)-malyl-CoA + ADP + phosphate in the intracellular. (S)-Malate:CoA ligase (ADP-forming) (EC 6.2.1.9), encoded by MetaCyc_GJEO_5139_MONOMER.
- acetyl-CoA(4-) + glyoxylate <-> (S)-malyl-CoA in the intracellular. (3S)-3-carboxy-3-hydroxypropanoyl-CoA glyoxylate-lyase (acetyl-CoA-forming) (EC 4.1.3.24), no gene assigned.
- H(+) + NADH(2-) + glyoxylate <-> glycolate + NAD(+) in the intracellular. Glycolate:NAD+ oxidoreductase (EC 1.1.1.26, 1.1.1.29, 1.1.1.79), encoded by LILAB_22510.
- hydrogen peroxide + glyoxylate <-> glycolate + dioxygen in the intracellular. Glycolate:oxygen 2-oxidoreductase (EC 1.1.3.-, 1.1.3.15), encoded by LILAB_22510 or MetaCyc_GJEO_4495_MONOMER.
- H2O + 2-phosphonatoglycolate(3-) <-> glycolate + phosphate in the intracellular. 2-Phosphoglycolate phosphohydrolase (EC 3.1.3.18), encoded by LILAB_12180 or LILAB_15700 or MetaCyc_GJEO_2425_MONOMER.
- H(+) + NADPH + glyoxylate <-> glycolate + NADP(+) in the intracellular. glycolate:NADP+ oxidoreductase (EC 1.1.1.26, 1.1.1.79), encoded by LILAB_22510.
- AH2 + glyoxylate <-> glycolate + an oxidized electron acceptor in the intracellular. glycolate:acceptor 2-oxidoreductase (EC 1.1.99.14), encoded by LILAB_22510 or MetaCyc_GJEO_4495_MONOMER.
- H(+) + 3-hydroxypyruvate + NADPH <-> D-glycerate + NADP(+) in the intracellular. D-Glycerate:NADP+ 2-oxidoreductase (EC 1.1.1.79, 1.1.1.81, 1.1.1.92), encoded by MetaCyc_GJEO_2108_MONOMER.
- H(+) + 3-phospho-D-glycerate + ADP <-> D-glycerate + ATP in the intracellular. ATP:(R)-glycerate 3-phosphotransferase (EC 2.7.1.31), encoded by LILAB_35325 or MetaCyc_GJEO_7088_MONOMER.
- 2 H2O + dioxygen <-> 2 hydrogen peroxide in the intracellular. hydrogen-peroxide:hydrogen-peroxide oxidoreductase (EC 1.11.1.21, 1.11.1.6), encoded by LILAB_15500 or LILAB_30035 or MetaCyc_GJEO_6008_MONOMER.
- 2 H(+) + 3-phospho-D-glycerate + 2-phosphonatoglycolate(3-) <-> D-ribulose 1,5-bisphosphate(4-) + dioxygen in the intracellular. D-Ribulose 1,5-bisphosphate oxygenase (EC 4.1.1.-, 4.1.1.39), encoded by LILAB_10845 or LILAB_12065.
- H(+) + L-glutamine zwitterion + ADP + phosphate <-> NH4(+) + ATP + L-glutamate in the intracellular. L-Glutamate:ammonia ligase (ADP-forming) (EC 6.3.1.2), encoded by LILAB_04155 or LILAB_35630 or MetaCyc_GJEO_824_MONOMER or MetaCyc_GJEO_7149_MONOMER.
- 2-oxoglutarate + glycine <-> glyoxylate + L-glutamate in the intracellular. Glycine:2-oxoglutarate aminotransferase (EC 2.6.1.4, 2.6.1.44), encoded by LILAB_07380.
- 2 H(+) + 2 reduced ferredoxin + 2-oxoglutarate + L-glutamine zwitterion <-> 2 oxidized ferredoxin + 2 L-glutamate in the intracellular. L-glutamate:ferredoxin oxidoreductase (transaminating) (EC 1.4.7.1), encoded by MetaCyc_GJEO_5569_MONOMER or MetaCyc_GJEO_5570_MONOMER.
- H2O + cis-aconitate(3-) <-> citrate in the intracellular. citrate hydro-lyase (cis-aconitate-forming) (EC 4.2.1.3, 4.2.1.4), encoded by LILAB_01975 or MetaCyc_GJEO_392_MONOMER.
- H2O + acetyl-CoA(4-) + oxaloacetate <-> H(+) + CoA + citrate in the intracellular. acetyl-CoA:oxaloacetate C-acetyltransferase (thioester-hydrolysing) (EC 2.3.3.1, 2.3.3.3, 4.1.3.7), encoded by LILAB_06660 or LILAB_25565 or LILAB_26405 or MetaCyc_GJEO_1321_MONOMER or MetaCyc_GJEO_5114_MONOMER.
- CoA + acetoacetyl-CoA(4-) <-> 2 acetyl-CoA(4-) in the intracellular. Acetyl-CoA:acetyl-CoA C-acetyltransferase (EC 2.3.1.16, 2.3.1.9), encoded by LILAB_11485 or LILAB_27155.
- succinyl-CoA(5-) <-> (R)-methylmalonyl-CoA(5-) in the intracellular. (R)-Methylmalonyl-CoA CoA-carbonylmutase (EC 5.4.99.2), encoded by LILAB_19015 or LILAB_19025 or LILAB_19030.
- H(+) + (S)-methylmalonyl-CoA(5-) + ADP + phosphate <-> ATP + bicarbonate + propionyl-CoA(4-) in the intracellular. Propanoyl-CoA:carbon-dioxide ligase (ADP-forming) (EC 6.4.1.3), encoded by LILAB_03050.
- H2O + crotonoyl-CoA(4-) <-> (R)-3-hydroxybutanoyl-CoA(4-) in the intracellular. (3R)-3-Hydroxybutanoyl-CoA hydro-lyase (EC 1.1.1.36, 4.2.1.55), encoded by LILAB_27190 or MetaCyc_GJEO_5398_MONOMER or MetaCyc_GJEO_5444_MONOMER.

Genes: LILAB_01975, MetaCyc_GJEO_392_MONOMER, LILAB_06660, LILAB_25565, LILAB_26405, MetaCyc_GJEO_1321_MONOMER, MetaCyc_GJEO_5114_MONOMER, LILAB_25675, LILAB_11485, LILAB_27155, LILAB_04155, LILAB_35630, MetaCyc_GJEO_824_MONOMER, MetaCyc_GJEO_7149_MONOMER, LILAB_35325, MetaCyc_GJEO_7088_MONOMER, LILAB_07380, LILAB_31780, MetaCyc_GJEO_1468_MONOMER, LILAB_22950, MetaCyc_GJEO_6366_MONOMER, LILAB_19015, LILAB_19025, LILAB_19030, LILAB_03050, LILAB_14345, MetaCyc_GJEO_2856_MONOMER, LILAB_14340, LILAB_22510, MetaCyc_GJEO_4495_MONOMER, LILAB_27475, LILAB_27480, LILAB_27485, MetaCyc_GJEO_5502_MONOMER, MetaCyc_GJEO_5503_MONOMER, MetaCyc_GJEO_5968_MONOMER, LILAB_12180, LILAB_15700, MetaCyc_GJEO_2425_MONOMER, LILAB_27190, MetaCyc_GJEO_5398_MONOMER, MetaCyc_GJEO_5444_MONOMER, LILAB_22955, MetaCyc_GJEO_4583_MONOMER, LILAB_15500, LILAB_30035, MetaCyc_GJEO_6008_MONOMER, LILAB_10845, LILAB_12065, MetaCyc_GJEO_5569_MONOMER, MetaCyc_GJEO_5570_MONOMER, MetaCyc_GJEO_2108_MONOMER, MetaCyc_GJEO_5139_MONOMER

Subsystem: Glyoxylate and dicarboxylate metabolism